Phosphatidylcholine Biosynthesis PC(22:6(4Z,7Z,10Z,13Z,16Z,19Z)/20:4(8Z,11Z,14Z,17Z)) (PW132969)

Organism: Mus musculus
Category: Metabolic
Propagated by homology from PW015858

Summary:
Phosphatidylcholines (PC) are a class of phospholipids that incorporate a phosphocholine headgroup into a diacylglycerol backbone. They are the most abundant phospholipid in eukaryotic cell membranes and has both structural and signalling roles. In eukaryotes, there exist two phosphatidylcholine biosynthesis pathways: the Kennedy pathway and the methylation pathway. The Kennedy pathway begins with the direct phosphorylation of free choline into phosphocholine followed by conversion into CDP-choline and subsequently phosphatidylcholine. It is the major synthesis route in animals. The methylation pathway involves the 3 successive methylations of phosphatidylethanolamine to form phosphatidylcholine. The first reaction of the Kennedy pathway involves the cytosol-localized enzyme choline/ethanolamine kinase catalyzing the conversion of choline into phosphocholine. Second, choline-phosphate cytidylyltransferase, localized to the endoplasmic reticulum membrane, catalyzes the conversion of phosphocholine to CDP-choline. Last, choline/ethanolaminephosphotransferase catalyzes phosphatidylcholine biosynthesis from CDP-choline. It requires either magnesium or manganese ions as cofactors. A parallel Kennedy pathway forms phosphatidylethanolamine from ethanolamine - the only difference being a different enzyme, ethanolamine-phosphate cytidylyltransferase, catalyzing the second step. Phosphatidylethanolamine is also synthesized from phosphatidylserine in the mitochondrial membrane by phosphatidylserine decarboxylase. Phosphatidylethanolamine funnels into the methylation pathway in which phosphatidylethanolamine N-methyltransferase (PEMT) then catalyzes three sequential N-methylation steps to convert phosphatidylethanolamine to phosphatidylcholine. PEMT uses S-adenosyl-L-methionine as a methyl donor.

Proteins:
Ethanolamine-phosphate cytidylyltransferase (Pcyt2, Q922E4); Phosphatidylethanolamine N-methyltransferase (Pemt, Q61907); Phosphatidylethanolamine N-methyltransferase (Pemt, Q8R0I1); Choline-phosphate cytidylyltransferase; Choline/ethanolamine kinase; Choline/EthanolaminePhosphoTransferase

Genes in the diagram:
Chka, Cept1

Metabolites:
Adenosine diphosphate; Adenosine triphosphate; Carbon dioxide; CDP-Choline; CDP-ethanolamine; Choline; Cytidine monophosphate; Cytidine triphosphate; DG(22:6(4Z,7Z,10Z,13Z,16Z,19Z)/20:4(8Z,11Z,14Z,17Z)/0:0); Ethanolamine; Hydrogen Ion; O-Phosphoethanolamine; PC(22:6(4Z,7Z,10Z,13Z,16Z,19Z)/20:4(8Z,11Z,14Z,17Z)); PE(22:6(4Z,7Z,10Z,13Z,16Z,19Z)/20:4(8Z,11Z,14Z,17Z)); PE-NMe(22:6(4Z,7Z,10Z,13Z,16Z,19Z)/20:4(8Z,11Z,14Z,17Z)); PE-NMe2(22:6(4Z,7Z,10Z,13Z,16Z,19Z)/20:4(8Z,11Z,14Z,17Z)); Phosphorylcholine; PS(22:6(4Z,7Z,10Z,13Z,16Z,19Z)/20:4(8Z,11Z,14Z,17Z)); Pyrophosphate; S-Adenosylhomocysteine; S-Adenosylmethionine

Reactions among these elements:
1. Ethanolamine + Adenosine triphosphate => O-Phosphoethanolamine + Adenosine diphosphate + Hydrogen Ion; enzyme: Choline/ethanolamine kinase (Chka)
2. Cytidine triphosphate + O-Phosphoethanolamine => Pyrophosphate + CDP-ethanolamine; enzyme: Ethanolamine-phosphate cytidylyltransferase (Pcyt2)
3. CDP-ethanolamine + DG(22:6(4Z,7Z,10Z,13Z,16Z,19Z)/20:4(8Z,11Z,14Z,17Z)/0:0) => Cytidine monophosphate + PE(22:6(4Z,7Z,10Z,13Z,16Z,19Z)/20:4(8Z,11Z,14Z,17Z)); enzyme: Choline/ethanolaminephosphotransferase
4. S-Adenosylmethionine + PE(22:6(4Z,7Z,10Z,13Z,16Z,19Z)/20:4(8Z,11Z,14Z,17Z)) => S-Adenosylhomocysteine + PE-NMe(22:6(4Z,7Z,10Z,13Z,16Z,19Z)/20:4(8Z,11Z,14Z,17Z)); enzyme: Phosphatidylethanolamine N-methyltransferase
5. PE-NMe(22:6(4Z,7Z,10Z,13Z,16Z,19Z)/20:4(8Z,11Z,14Z,17Z)) + S-Adenosylmethionine => PE-NMe2(22:6(4Z,7Z,10Z,13Z,16Z,19Z)/20:4(8Z,11Z,14Z,17Z)) + S-Adenosylhomocysteine; enzyme: Phosphatidylethanolamine N-methyltransferase
6. S-Adenosylmethionine + PE-NMe2(22:6(4Z,7Z,10Z,13Z,16Z,19Z)/20:4(8Z,11Z,14Z,17Z)) => S-Adenosylhomocysteine + PC(22:6(4Z,7Z,10Z,13Z,16Z,19Z)/20:4(8Z,11Z,14Z,17Z)); enzyme: Phosphatidylethanolamine N-methyltransferase
7. Choline + Adenosine triphosphate => Phosphorylcholine + Adenosine diphosphate; enzyme: Choline/ethanolamine kinase (Chka)
8. Phosphorylcholine + Cytidine triphosphate + Hydrogen Ion => CDP-Choline + Pyrophosphate; enzyme: Choline-phosphate cytidylyltransferase (Pcyt1a)
9. CDP-Choline + DG(22:6(4Z,7Z,10Z,13Z,16Z,19Z)/20:4(8Z,11Z,14Z,17Z)/0:0) => Cytidine monophosphate + Hydrogen Ion + PC(22:6(4Z,7Z,10Z,13Z,16Z,19Z)/20:4(8Z,11Z,14Z,17Z)); enzyme: Choline/ethanolaminephosphotransferase
10. PS(22:6(4Z,7Z,10Z,13Z,16Z,19Z)/20:4(8Z,11Z,14Z,17Z)) => PE(22:6(4Z,7Z,10Z,13Z,16Z,19Z)/20:4(8Z,11Z,14Z,17Z)) + Carbon dioxide; enzyme: Phosphatidylserine decarboxylase